Pathway: Fatty acid metabolism - Natrinema longum
KEGG pathway hlo01212
Organism: Natrinema longum (Prokaryotes > Archaea > Methanobacteriota > Natrinema)
Projected from a reference pathway through KEGG orthologs, so not all of it need apply to this organism.
Class: Pathway map

beta-Oxidation (module M00087, partly present):
1. Palmitoyl-CoA => trans-Hexadec-2-enoyl-CoA. Palmitoyl-CoA + FAD <=> trans-Hexadec-2-enoyl-CoA + FADH2 (R01279, EC 1.3.8.7). Catalysed by acyl-CoA dehydrogenase: J0X27_08160, J0X27_08180, J0X27_08270, J0X27_15280.
2. trans-Hexadec-2-enoyl-CoA <=> (S)-3-Hydroxyhexadecanoyl-CoA. Reaction R04738. No gene is listed for this step.
3. (S)-3-Hydroxyhexadecanoyl-CoA <=> 3-Oxopalmitoyl-CoA. Reaction R04737. No gene is listed for this step.
4. 3-Oxopalmitoyl-CoA <=> Tetradecanoyl-CoA + Acetyl-CoA. Tetradecanoyl-CoA + Acetyl-CoA <=> CoA + 3-Oxopalmitoyl-CoA (R03991, EC 2.3.1.16). Catalysed by acetyl-CoA acyltransferase: J0X27_08065, J0X27_08175, J0X27_08390, J0X27_16800.
5. Tetradecanoyl-CoA => trans-Tetradec-2-enoyl-CoA. Tetradecanoyl-CoA + FAD <=> trans-Tetradec-2-enoyl-CoA + FADH2 (R03990, EC 1.3.8.7). Catalysed by acyl-CoA dehydrogenase: J0X27_08160, J0X27_08180, J0X27_08270, J0X27_15280.
6. trans-Tetradec-2-enoyl-CoA <=> (S)-3-Hydroxytetradecanoyl-CoA. Reaction R04740. No gene is listed for this step.
7. (S)-3-Hydroxytetradecanoyl-CoA <=> 3-Oxotetradecanoyl-CoA. Reaction R04739. No gene is listed for this step.
8. 3-Oxotetradecanoyl-CoA <=> Lauroyl-CoA + Acetyl-CoA. Lauroyl-CoA + Acetyl-CoA <=> CoA + 3-Oxotetradecanoyl-CoA (R03858, EC 2.3.1.16). Catalysed by acetyl-CoA acyltransferase: J0X27_08065, J0X27_08175, J0X27_08390, J0X27_16800.
9. Lauroyl-CoA => 2-trans-Dodecenoyl-CoA. Lauroyl-CoA + FAD <=> 2-trans-Dodecenoyl-CoA + FADH2 (R03857, EC 1.3.8.7). Catalysed by acyl-CoA dehydrogenase: J0X27_08160, J0X27_08180, J0X27_08270, J0X27_15280.
10. 2-trans-Dodecenoyl-CoA <=> (S)-3-Hydroxydodecanoyl-CoA. Reaction R04170. No gene is listed for this step.
11. (S)-3-Hydroxydodecanoyl-CoA <=> 3-Oxododecanoyl-CoA. Reaction R04741. No gene is listed for this step.
12. 3-Oxododecanoyl-CoA <=> Decanoyl-CoA + Acetyl-CoA. Decanoyl-CoA + Acetyl-CoA <=> CoA + 3-Oxododecanoyl-CoA (R04742, EC 2.3.1.16). Catalysed by acetyl-CoA acyltransferase: J0X27_08065, J0X27_08175, J0X27_08390, J0X27_16800.
13. Decanoyl-CoA => trans-Dec-2-enoyl-CoA. Decanoyl-CoA + FAD <=> trans-Dec-2-enoyl-CoA + FADH2 (R04754, EC 1.3.8.7). Catalysed by acyl-CoA dehydrogenase: J0X27_08160, J0X27_08180, J0X27_08270, J0X27_15280.
14. trans-Dec-2-enoyl-CoA <=> (S)-Hydroxydecanoyl-CoA. Reaction R04744. No gene is listed for this step.
15. (S)-Hydroxydecanoyl-CoA <=> 3-Oxodecanoyl-CoA. Reaction R04743. No gene is listed for this step.
16. 3-Oxodecanoyl-CoA <=> Octanoyl-CoA + Acetyl-CoA. Octanoyl-CoA + Acetyl-CoA <=> CoA + 3-Oxodecanoyl-CoA (R03778, EC 2.3.1.16). Catalysed by acetyl-CoA acyltransferase: J0X27_08065, J0X27_08175, J0X27_08390, J0X27_16800.
17. Octanoyl-CoA => trans-Oct-2-enoyl-CoA. Octanoyl-CoA + FAD <=> trans-Oct-2-enoyl-CoA + FADH2 (R03777, EC 1.3.8.7). Catalysed by acyl-CoA dehydrogenase: J0X27_08160, J0X27_08180, J0X27_08270, J0X27_15280.
18. trans-Oct-2-enoyl-CoA <=> (S)-3-Hydroxyoctanoyl-CoA. Reaction R04746. No gene is listed for this step.
19. (S)-3-Hydroxyoctanoyl-CoA <=> 3-Oxooctanoyl-CoA. Reaction R04745. No gene is listed for this step.
20. 3-Oxooctanoyl-CoA <=> Hexanoyl-CoA + Acetyl-CoA. Hexanoyl-CoA + Acetyl-CoA <=> CoA + 3-Oxooctanoyl-CoA (R04747, EC 2.3.1.16). Catalysed by acetyl-CoA acyltransferase: J0X27_08065, J0X27_08175, J0X27_08390, J0X27_16800.
21. Hexanoyl-CoA => trans-Hex-2-enoyl-CoA. Hexanoyl-CoA + FAD <=> trans-Hex-2-enoyl-CoA + FADH2 (R04751, EC 1.3.8.7). Catalysed by acyl-CoA dehydrogenase: J0X27_08160, J0X27_08180, J0X27_08270, J0X27_15280.
22. trans-Hex-2-enoyl-CoA <=> (S)-Hydroxyhexanoyl-CoA. Reaction R04749. No gene is listed for this step.
23. (S)-Hydroxyhexanoyl-CoA <=> 3-Oxohexanoyl-CoA. Reaction R04748. No gene is listed for this step.
24. 3-Oxohexanoyl-CoA <=> Butanoyl-CoA + Acetyl-CoA. Acetyl-CoA + Butanoyl-CoA <=> CoA + 3-Oxohexanoyl-CoA (R01177, EC 2.3.1.16, 2.3.1.9). Catalysed by acetyl-CoA C-acetyltransferase: J0X27_01535, J0X27_02760, J0X27_17050; acetyl-CoA acyltransferase: J0X27_08065, J0X27_08175, J0X27_08390, J0X27_16800.
25. Butanoyl-CoA <=> Crotonoyl-CoA. Butanoyl-CoA + FAD <=> FADH2 + Crotonoyl-CoA (R01175, EC 1.3.8.7). Catalysed by acyl-CoA dehydrogenase: J0X27_08160, J0X27_08180, J0X27_08270, J0X27_15280.
26. Crotonoyl-CoA <=> (S)-3-Hydroxybutanoyl-CoA. Reaction R03026. No gene is listed for this step.
27. (S)-3-Hydroxybutanoyl-CoA <=> Acetoacetyl-CoA. Reaction R01975. No gene is listed for this step.
28. Acetoacetyl-CoA <=> Acetyl-CoA. 2 Acetyl-CoA <=> CoA + Acetoacetyl-CoA (R00238, EC 2.3.1.16, 2.3.1.9). Catalysed by acetyl-CoA C-acetyltransferase: J0X27_01535, J0X27_02760, J0X27_17050; acetyl-CoA acyltransferase: J0X27_08065, J0X27_08175, J0X27_08390, J0X27_16800.

Further reactions:
- Acetoacetyl-[acp] => (3R)-3-Hydroxybutanoyl-[acyl-carrier protein]. (3R)-3-Hydroxybutanoyl-[acyl-carrier protein] + NADP+ <=> Acetoacetyl-[acp] + NADPH + H+ (R04533, EC 1.1.1.100). Catalysed by 3-oxoacyl-[acyl-carrier protein] reductase: J0X27_01885, J0X27_06540, J0X27_08230, J0X27_13270, J0X27_16575, J0X27_17190.
- 3-Oxohexanoyl-[acp] => (3R)-3-Hydroxyhexanoyl-[acyl-carrier protein]. (3R)-3-Hydroxyhexanoyl-[acyl-carrier protein] + NADP+ <=> 3-Oxohexanoyl-[acp] + NADPH + H+ (R04953, EC 1.1.1.100). Catalysed by 3-oxoacyl-[acyl-carrier protein] reductase: J0X27_01885, J0X27_06540, J0X27_08230, J0X27_13270, J0X27_16575, J0X27_17190.
- 3-Oxooctanoyl-[acp] => (3R)-3-Hydroxyoctanoyl-[acyl-carrier protein]. (3R)-3-Hydroxyoctanoyl-[acyl-carrier protein] + NADP+ <=> 3-Oxooctanoyl-[acp] + NADPH + H+ (R04536, EC 1.1.1.100). Catalysed by 3-oxoacyl-[acyl-carrier protein] reductase: J0X27_01885, J0X27_06540, J0X27_08230, J0X27_13270, J0X27_16575, J0X27_17190.
- 3-Oxodecanoyl-[acp] => (3R)-3-Hydroxydecanoyl-[acyl-carrier protein]. (3R)-3-Hydroxydecanoyl-[acyl-carrier protein] + NADP+ <=> 3-Oxodecanoyl-[acp] + NADPH (R04534, EC 1.1.1.100). Catalysed by 3-oxoacyl-[acyl-carrier protein] reductase: J0X27_01885, J0X27_06540, J0X27_08230, J0X27_13270, J0X27_16575, J0X27_17190.
- 3-Oxododecanoyl-[acp] => (3R)-3-Hydroxydodecanoyl-[acyl-carrier protein]. (3R)-3-Hydroxydodecanoyl-[acyl-carrier protein] + NADP+ <=> 3-Oxododecanoyl-[acp] + NADPH + H+ (R04964, EC 1.1.1.100). Catalysed by 3-oxoacyl-[acyl-carrier protein] reductase: J0X27_01885, J0X27_06540, J0X27_08230, J0X27_13270, J0X27_16575, J0X27_17190.
- 3-Oxotetradecanoyl-[acp] => (3R)-3-Hydroxytetradecanoyl-[acyl-carrier protein]. (3R)-3-Hydroxytetradecanoyl-[acyl-carrier protein] + NADP+ <=> 3-Oxotetradecanoyl-[acp] + NADPH + H+ (R04566, EC 1.1.1.100). Catalysed by 3-oxoacyl-[acyl-carrier protein] reductase: J0X27_01885, J0X27_06540, J0X27_08230, J0X27_13270, J0X27_16575, J0X27_17190.
- 3-Oxohexadecanoyl-[acp] => (3R)-3-Hydroxypalmitoyl-[acyl-carrier protein]. (3R)-3-Hydroxypalmitoyl-[acyl-carrier protein] + NADP+ <=> 3-Oxohexadecanoyl-[acp] + NADPH + H+ (R04543, EC 1.1.1.100). Catalysed by 3-oxoacyl-[acyl-carrier protein] reductase: J0X27_01885, J0X27_06540, J0X27_08230, J0X27_13270, J0X27_16575, J0X27_17190.
- Acetyl-CoA => Malonyl-CoA. ATP + Acetyl-CoA + HCO3- <=> ADP + Orthophosphate + Malonyl-CoA (R00742, EC 6.4.1.2). Catalysed by acetyl-CoA/propionyl-CoA/long-chain acyl-CoA carboxylase, biotin carboxylase, biotin carboxyl carrier protein: J0X27_02840.
- Hexadecanoic acid => Palmitoyl-CoA. ATP + Hexadecanoic acid + CoA <=> AMP + Palmitoyl-CoA + Diphosphate (R01280, EC 6.2.1.3). Catalysed by long-chain-fatty-acid---CoA ligase: J0X27_00780, J0X27_02205, J0X27_08055, J0X27_08225, J0X27_08250, J0X27_08420, J0X27_15400, J0X27_17090.
- 3-Oxostearoyl-[acp] => (3R)-3-Hydroxyoctadecanoyl-[acyl-carrier protein]. 3-Oxostearoyl-[acp] + NADPH + H+ <=> (3R)-3-Hydroxyoctadecanoyl-[acyl-carrier protein] + NADP+ (R07763, EC 1.1.1.100). Catalysed by 3-oxoacyl-[acyl-carrier protein] reductase: J0X27_01885, J0X27_06540, J0X27_08230, J0X27_13270, J0X27_16575, J0X27_17190.

Modules complete in this genome:
- beta-Oxidation, acyl-CoA synthesis (M00086)
